4 hydroxyphenylacetate catabolism in an organism or community that the file does not name
Subsystem of 946 (emmaatlls/git_repository_emma), a genome-scale metabolic model of an organism or community that the file does not name. It holds 9 reactions and 8 genes.
The model file names no subsystems; reactions are grouped by the subsystem or pathway that their identifiers have in BiGG, VMH, KEGG or MetaCyc, so a group may be only a fragment of its pathway.

1. 4 hydroxyphenylacetate 3 monooxygenase FADH2 (4HOXPACMOF_1), EC 1.14.14.9
   4 Hydroxyphenylacetic acid C8H8O3 + FADH2 + O2 => 3-4-Dihydroxyphenylacetate + FAD + H2O  (cytosol)

2. 3 4 dihydroxyphenylacetate 2 3 dioxygenase (34DHPACDO), EC 1.13.11.15
   3-4-Dihydroxyphenylacetate + O2 => 2-Hydroxy-5-carboxymethylmuconate-Semialdehyde + H+  (cytosol)
   Genes: DJGOON_02049

3. 4 carboxy 2 hydroxymuconate 6 semialdehyde dehydrogenase (CMCMSAD), EC 1.1.1.312, 1.2.1.60
   2-Hydroxy-5-carboxymethylmuconate-Semialdehyde + H2O + NAD+ => 5-Carboxymethyl-2-hydroxymuconate + 2 H+ + NADH  (cytosol)
   Genes: DJGOON_02050

4. 5 carboxymethyl 2 hydroxymuconate delta isomerase (CMHMI), EC 5.3.3.10
   5-Carboxymethyl-2-hydroxymuconate => 5-Carboxy-2-oxohept-3-enedioate  (cytosol)
   Genes: DJGOON_02048

5. 5 carboxy 2 oxohept 3 enedioate decarboxylation (OPTCCL)
   5-Carboxy-2-oxohept-3-enedioate + H+ => 2-Hydroxyhepta-2-4-dienedioate + CO2  (cytosol)
   Genes: DJGOON_00720 or DJGOON_02052 or DJGOON_02499

6. 2hh24dd hydratase (2HH24DDH)
   2-Hydroxyhepta-2-4-dienedioate + H2O => 4-Hydroxy-2-ketopimelate  (cytosol)
   Genes: DJGOON_02047

7. 4h2kpi Lyase (4H2KPILY), EC 4.1.2.52
   4-Hydroxy-2-ketopimelate => Pyruvate + Succinic semialdehyde  (cytosol)
   Genes: DJGOON_02046

8. 4 hydroxyphenylacetate 3 monooxygenase nadh (HPA3MO), EC 1.14.14.9
   4-Hydroxyphenylacetate + H+ + NADH + O2 => 3-4-Dihydroxyphenylacetate + H2O + NAD+  (cytosol)

9. 3 4 dihydroxyphenylacetate 2 3 dioxygenase (DHPDO), EC 1.13.11.15
   3-4-Dihydroxyphenylacetate + O2 => 2-Hydroxy-5-carboxymethylmuconate-Semialdehyde + H+  (cytosol)
   Genes: DJGOON_02049

Genes: DJGOON_02047, DJGOON_02049, DJGOON_02046, DJGOON_02050, DJGOON_02048, DJGOON_00720, DJGOON_02052, DJGOON_02499